One subsystem of AGORA 1.03 Odoribacter splanchnicus 1651/6, DSM 20712, a genome-scale metabolic model of Odoribacter splanchnicus 1651/6, DSM 20712: 11 reactions and 9 genes.

1. L,L-diaminopimelate aminotransferase
   LL-2,6-Diaminoheptanedioate + 2-Oxoglutarate <-> L-glutamate(1-) + H2O + H+ + 2,3,4,5-Tetrahydrodipicolinate  (cytosol)

2. tetrahydrodipicolinate succinylase, EC 2.3.1.117
   H2O + Succinyl-CoA + 2,3,4,5-Tetrahydrodipicolinate -> CoA + N-Succinyl-2-L-amino-6-oxoheptanedioate  (cytosol)
   Genes: 709991.5.peg.1635

3. 3-aminobutyryl-CoA ammonia-lyase
   L-3-Aminobutyryl-CoA + H+ -> crotonoyl-CoA(4-) + Ammonium  (cytosol)

4. diaminopimelate epimerase, EC 5.1.1.7
   LL-2,6-Diaminoheptanedioate <-> meso-2,6-Diaminoheptanedioate  (cytosol)
   Genes: 709991.5.peg.1701

5. diaminopimelate decarboxylase, EC 4.1.1.20
   meso-2,6-Diaminoheptanedioate + H+ -> CO2 + L-lysinium(1+)  (cytosol)
   Genes: 709991.5.peg.3764

6. Lysine 2,3-aminomutase (EC 5.4.3.2)
   L-lysinium(1+) <-> (3S)-3,6-Diaminohexanoate  (cytosol)
   Genes: 709991.5.peg.3383 or 709991.5.peg.1116

7. (3S)-3,6-Diaminohexanoate 5,6-aminomutase
   (3S)-3,6-Diaminohexanoate <-> (3S,5S)-3,5-Diaminocaproate  (cytosol)
   Genes: 709991.5.peg.3386 or 709991.5.peg.3387

8. L-3,5-diaminohexanoate dehydrogenase
   (3S,5S)-3,5-Diaminocaproate + H2O + NAD+ <-> 3-keto-5-aminohexanoate + 2 H+ + NADH + Ammonium  (cytosol)

9. dihydrodipicolinate synthase
   L-Aspartate 4-semialdehyde + pyruvate -> 2,3-Dihydrodipicolinate + 2 H2O + H+  (cytosol)
   Genes: 709991.5.peg.3730

10. dihydrodipicolinate reductase (NADPH), EC 1.3.1.26
   2,3-Dihydrodipicolinate + H+ + NADPH -> NADP+ + 2,3,4,5-Tetrahydrodipicolinate  (cytosol)
   Genes: 709991.5.peg.413

11. L-2-Amino-6-oxopimelate conversion to 2,3,4,5-Tetrahydrodipicolinate (spontaneous)
   L-2-Amino-6-oxopimelate -> H2O + H+ + 2,3,4,5-Tetrahydrodipicolinate  (cytosol)

Genes: 709991.5.peg.3386, 709991.5.peg.3387, 709991.5.peg.3764, 709991.5.peg.1701, 709991.5.peg.413, 709991.5.peg.3730, 709991.5.peg.3383, 709991.5.peg.1116, 709991.5.peg.1635

Subsystem: Lysine metabolism